Pathway: Epithelial cell signaling in Helicobacter pylori infection - Helicobacter pylori HUP-B14
KEGG pathway hcn05120
Organism: Helicobacter pylori HUP-B14 (Prokaryotes > Bacteria > Campylobacterota > Helicobacter)
Genes are placed on KEGG's reference pathway by orthology. The organism may not use every step.
Class: Human Diseases > Infectious disease: bacterial

[Interactions and regulation (reference wiring, genes placed by orthology)]
* HPB14_00345 [ureI] is linked to the complex of ureB + HPB14_00360 [ureAB] via Urea.
* Ammonia is linked to the complex of ureB + HPB14_00360 [ureAB] (relation type not given).
* HPB14_04310 [vacA] is linked to Cl- (relation type not given).

[Genes]
* ureB (HPB14_00355): urease subunit beta [K01428; EC 3.5.1.5]
* HPB14_00345: urease accessory protein / pH-dependent urea-transporter [K03191]
* HPB14_04060: cag island protein, DNA transfer protein [K03196; EC 7.4.2.8]
* HPB14_00810: collagenase [K08303; EC 3.4.-.-]
* HPB14_04310: vacuolating cytotoxin [K11028]
* HPB14_04035: cag pathogenicity island protein 1 [K12086]
* HPB14_04045: cag pathogenicity island protein 3 [K12088]
* HPB14_04050: cag pathogenicity island protein Gamma [K12089]
* HPB14_04055: CAG pathogenicity island protein 5 [K12090]
* HPB14_04065: cag pathogenicity island protein (cag6) [K12091]
* HPB14_04085: cag island protein [K12093]
* HPB14_04090: cag pathogenicity island protein W [K12094]
* HPB14_04095: cag pathogenicity island protein V [K12095]
* HPB14_04100: cag pathogenicity island protein (cag11) [K12096]
* HPB14_04105: CAG pathogenicity island protein T [K12097]
* HPB14_04110: CAG pathogenicity island protein S [K12098]
* HPB14_04115: cag island protein [K12101]
* HPB14_04120: cag pathogenicity island protein CagN [K12102]
* HPB14_04125: cag pathogenicity island protein L [K12103]
* HPB14_04130: cag pathogenicity island protein I [K12104]
* HPB14_04135: cag pathogenicity island protein H [K12105]
* HPB14_04140: cag pathogenicity island protein (cag21) [K12106]
* HPB14_04145: cag island protein [K12107]
* HPB14_04150: cag pathogenicity island protein E VirB4-like protein [K12108; EC 7.4.2.8]
* HPB14_04155: cag pathogenicity island protein D [K12109]
* HPB14_04160: cag pathogenicity island protein C [K12110]
* HPB14_00360: urease subunit alpha [K14048; EC 3.5.1.5]
